FNEF8-bin_7_model_KBase_model (celawson87/reverseEcology): Drug metabolism - cytochrome P450
Organism: an organism or community that the file does not name
3 reactions and 5 genes.
The model file names no subsystems; reactions are grouped by the subsystem or pathway that their identifiers have in BiGG, VMH, KEGG or MetaCyc, so a group may be only a fragment of its pathway.

- NAD + 4-Hydroxy-5-phenyltetrahydro-1,3-oxazin-2-one <-> NADH + H+ + 5-Phenyl-1,3-oxazinane-2,4-dione in the cytosol_0. 4-hydroxy-5-phenyltetrahydro-1,3-oxazin-2-one:NAD+ oxidoreductase (EC 1.1.1.1), encoded by FNEF8-bin_7.genome.CDS.3188 or FNEF8-bin_7.genome.CDS.2586 or FNEF8-bin_7.genome.CDS.2997 or FNEF8-bin_7.genome.CDS.2449 or FNEF8-bin_7.genome.CDS.3364.
- NADH + H+ + Aldophosphamide <-> NAD + Alcophosphamide in the cytosol_0. alcophosphamide:NAD+ oxidoreductase (EC 1.1.1.1), encoded by FNEF8-bin_7.genome.CDS.3188 or FNEF8-bin_7.genome.CDS.2586 or FNEF8-bin_7.genome.CDS.2997 or FNEF8-bin_7.genome.CDS.2449 or FNEF8-bin_7.genome.CDS.3364.
- NAD + 2-Phenyl-1,3-propanediol monocarbamate <-> NADH + H+ + 3-Carbamoyl-2-phenylpropionaldehyde in the cytosol_0. 2-phenyl-1,3-propanediol monocarbamate:NAD+ oxidoreductase (EC 1.1.1.1), encoded by FNEF8-bin_7.genome.CDS.3188 or FNEF8-bin_7.genome.CDS.2997 or FNEF8-bin_7.genome.CDS.2586 or FNEF8-bin_7.genome.CDS.2449 or FNEF8-bin_7.genome.CDS.3364.

Genes: FNEF8-bin_7.genome.CDS.3188, FNEF8-bin_7.genome.CDS.2586, FNEF8-bin_7.genome.CDS.2997, FNEF8-bin_7.genome.CDS.2449, FNEF8-bin_7.genome.CDS.3364